One subsystem of 1437007.3 (emmamglass/PATHGENN), a genome-scale metabolic model of Streptococcus pyogenes STAB902: 4 reactions and 4 genes.
The model file names no subsystems; reactions are grouped by the subsystem or pathway that their identifiers have in BiGG, VMH, KEGG or MetaCyc, so a group may be only a fragment of its pathway.
The model names genes by KEGG entries, such as spg:SpyM3_0875. These are probably homologs, not this organism's own genes.

reaction | equation | compartment | EC | gene rule | PMID
Cytosol Aminopeptidase | R-S-Cysteinylglycine + H2O <-> R-S-Alanine + Glycine | cytosol | 3.4.11.1, 3.4.11.2, 3.4.11.23 | spg:SpyM3_0875 | -
L-cysteinylglycine dipeptidase | Cys-Gly + H2O <-> Glycine + L-Cysteine | cytosol | 3.4.11.1, 3.4.11.2, 3.4.11.23 | spg:SpyM3_0875 | -
GLUTATHIONE PEROXIDASE 6 | H2O2 + 2 GSH -> 2 H2O + Oxidized glutathione | cytosol | 1.11.1.9 | hdn:Hden_1961 or spg:SpyM3_0428 | -
Glutathione Reductase (Nadph) | NADPH + H+ + Oxidized glutathione <-> NADP + 2 GSH | cytosol | 1.6.4.2, 1.8.1.7 | spg:SpyM3_0546 | -

Subsystem: Glutathione metabolism